Gut microbiome atlas model msp_0708: Lipopolysaccharide biosynthesis
Organism: Ruminococcus sp. CAG:563 (metagenomic species pangenome msp_0708)
7 reactions.
The model file names no subsystems; reactions are grouped by the subsystem or pathway that their identifiers have in BiGG, VMH, KEGG or MetaCyc, so a group may be only a fragment of its pathway.

- H2O + 3-Deoxy-D-manno-octulosonate8-phosphate -> Phosphate + H+ + KDO in the cytosol. 3-Deoxy-D-manno-octulosonate-8-phosphate 8-phosphohydrolase (EC 3.1.3.45), no gene assigned.
- ATP + D-Glycero-D-manno-heptose1-phosphate <-> PPi + ADP-D-glycero-D-manno-heptose in the cytosol. D-glycero-D-manno-hepose 1-phosphate adenyltransferase (EC 2.7.-.-, 2.7.7.-), no gene assigned.
- ADP-D-glycero-D-manno-heptose <-> ADP-L-glycero-D-manno-heptose in the cytosol. ADP-D-glycero-D-manno-heptose 6-epimerase (EC 5.1.3.20), no gene assigned.
- ATP + D-Glycero-D-manno-heptose7-phosphate -> ADP + D-Glycero-D-manno-heptose1-7-bisphosphate in the cytosol. D-glycero-D-manno-heptose 7-phosphate kinase (EC 2.7.-.-, 2.7.1.-), no gene assigned.
- UDP-3-O-(beta-hydroxymyristoyl)-D-glucosamine + HMA -> H+ + UDP-2,3-bis(3-hydroxytetradecanoyl)glucosamine + ACP in the cytosol. UDP-3-O-(3-hydroxymyristoyl)glucosamine acyltransferase (EC 2.3.1.-), no gene assigned.
- UDP-2,3-bis(3-hydroxytetradecanoyl)glucosamine + Lipid X <-> UDP + Lipid A disaccharide in the cytosol. UDP-2,3-bis(3-hydroxytetradecanoyl)-beta-D-glucosamine:2,3-bis-(3- (EC 2.4.1.182), no gene assigned.
- ATP + Lipid A disaccharide -> ADP + Lipid IV(A) in the cytosol. ATP:2,3,2',3'-tetrakis(3-hydroxytetradecanoyl)-D-glucosaminyl-beta- (EC 2.7.1.130), no gene assigned.